One subsystem of AGORA2 Yersinia enterocolitica subsp palearctica Y11, a genome-scale metabolic model of Yersinia enterocolitica subsp palearctica Y11, version 2.01: 3 reactions and 5 genes.

reaction | equation | compartment | EC | gene rule | PMID
Diphosphomevalonate Decarboxylase, Cytosol | (R)-5-Diphosphomevalonate + ATP => ADP + Carbon dioxide + Isopentenyl diphosphate + hydrogenphosphate | cytosol | - | hemE [WP_005166079.1] | -
(2E,6E)-farnesyl-diphosphate diphosphate-lyase(alpha-farnesene-forming) | Farnesyl diphosphate <=> alpha-Farnesene + Diphosphate | cytosol | - | aroC [Y11_RS00720] or aroC [WP_005158591.1] | -
Mevalonate Kinase (ATP) Cytosol | ATP + (R)-mevalonate => (R)-5-phosphonatomevalonate(3-) + ADP + proton | cytosol | - | Y11_RS18005 or mak [WP_005160566.1] or Y11_RS14585 [WP_005165286.1] | -

Genes: hemE, aroC, Y11_RS18005, mak, Y11_RS14585

Subsystem: Squalene and cholesterol synthesis